Glycine, serine, alanine, and threonine metabolism in Collinsella intestinalis DSM 13280
Subsystem of EMBL GEMs Collinsella intestinalis DSM 13280, a genome-scale metabolic model of Collinsella intestinalis DSM 13280. It holds 3 reactions and 3 genes.
The model file names no subsystems; reactions are grouped by the subsystem or pathway that their identifiers have in BiGG, VMH, KEGG or MetaCyc, so a group may be only a fragment of its pathway.

1. HSDx, EC 1.1.1.3
   L-Homoserine + NAD+ <=> L-Aspartate 4-semialdehyde + H+ + NADH  (cytosol)
   Genes: WP_006723888.1

2. L-allo-Threonine Aldolase (THRA2i), EC 4.1.2.5
   L-Allo-threonine => Acetaldehyde + Glycine  (cytosol)
   Genes: WP_006722994.1

3. Threonine aldolase (THRAi), EC 4.1.2.5
   L-Threonine => Acetaldehyde + Glycine  (cytosol)
   Genes: WP_006722994.1 or WP_039910359.1

Genes: WP_006723888.1, WP_006722994.1, WP_039910359.1